# Cardiolipin Biosynthesis CL(12:0/13:0/16:0/19:0) (SMP0263930)

Organism: Mus musculus
Category: Metabolite Pathway / Metabolic

## Description
Cardiolipin (CL) is an important component of the inner mitochondrial membrane where it constitutes about 20% of the total lipid composition. It is essential for the optimal function of numerous enzymes that are involved in mitochondrial energy metabolism (Wikipedia). Cardiolipin biosynthesis occurs mainly in the mitochondria, but there also exists an alternative synthesis route for CDP-diacylglycerol that takes place in the endoplasmic reticulum. This second route may supplement this pathway. All membrane-localized enzymes are coloured dark green in the image. First, dihydroxyacetone phosphate (or glycerone phosphate) from glycolysis is used by the cytosolic enzyme glycerol-3-phosphate dehydrogenase [NAD(+)] to synthesize sn-glycerol 3-phosphate. Second, the mitochondrial outer membrane enzyme glycerol-3-phosphate acyltransferase esterifies an acyl-group to the sn-1 position of sn-glycerol 3-phosphate to form 1-acyl-sn-glycerol 3-phosphate (lysophosphatidic acid or LPA). Third, the enzyme 1-acyl-sn-glycerol-3-phosphate acyltransferase converts LPA into phosphatidic acid (PA or 1,2-diacyl-sn-glycerol 3-phosphate) by esterifying an acyl-group to the sn-2 position of the glycerol backbone. PA is then transferred to the inner mitochondrial membrane to continue cardiolipin synthesis. Fourth, magnesium-dependent phosphatidate cytidylyltransferase catalyzes the conversion of PA into CDP-diacylglycerol. Fifth, CDP-diacylglycerol--glycerol-3-phosphate 3-phosphatidyltransferase synthesizes phosphatidylglycerophosphate (PGP). Sixth, phosphatidylglycerophosphatase and protein-tyrosine phosphatase dephosphorylates PGP to form phosphatidylglycerol (PG). Last, cardiolipin synthase catalyzes the synthesis of cardiolipin by transferring a phosphatidyl group from a second CDP-diacylglycerol to PG. It requires a divalent metal cation cofactor.

## Reactions among these elements
1. Dihydroxyacetone phosphate + NADH => Glycerol 3-phosphate + NAD; catalysed by Glycerol-3-phosphate dehydrogenase [NAD(+)], cytoplasmic (Gpd1)
2. Lauroyl-CoA + Glycerol 3-phosphate => Coenzyme A + LysoPA(12:0/0:0); catalysed by Glycerol-3-phosphate acyltransferase (Gpam), glycerol-3-phosphate acyltransferase

## Proteins
Glycerol-3-phosphate dehydrogenase [NAD(+)], cytoplasmic (Gpd1, P13707); Glycerol-3-phosphate dehydrogenase [NAD(+)], cytoplasmic (Gpd1, Q5DTS5); 1-Acyl-sn-glycerol-3-phosphate acyltransferase epsilon (Agpat5, Q9D1E8); 1-acyl-sn-glycerol-3-phosphate acyltransferase epsilon (Agpat5, Q8CGN6); Phosphatidate cytidylyltransferase 2 (Cds2, Q99L43); Phosphatidate cytidylyltransferase 2 (Cds2, Q6NSU1); CDP-diacylglycerol--glycerol-3-phosphate 3-phosphatidyltransferase, mitochondrial (Pgs1, Q8BHF7); CDP-diacylglycerol--glycerol-3-phosphate 3-phosphatidyltransferase, mitochondrial (Pgs1, Q8R4R7); Phosphatidylglycerophosphatase and protein-tyrosine phosphatase 1 (Ptpmt1, Q66GT5); Phosphatidylglycerophosphatase and protein-tyrosine phosphatase 1 (Ptpmt1, Q9D622); Glycerol-3-phosphate acyltransferase; Cardiolipin synthase

## Genes in the diagram
Gpam, Crls1

## Metabolites
Coenzyme A; Cytidine monophosphate; Cytidine triphosphate; Dihydroxyacetone phosphate; Glycerol 3-phosphate; Hydrogen Ion; Lauroyl-CoA; LysoPA(12:0/0:0); NAD; NADH; PG(16:0/16:0); Phosphate; Pyrophosphate; Tridecanoyl-CoA; Water

## References
PMID 3027100, PMID 3755721, PMID 3015943, PMID 1721057, PMID 16682971, PMID 16141072